One subsystem of SRR9205655.asm1 (Gibbons-Lab/2021_microbiome_course_data), a genome-scale metabolic model of an organism or community that the file does not name: 5 reactions and 1 gene.
The model file names no subsystems; reactions are grouped by the subsystem or pathway that their identifiers have in BiGG, VMH, KEGG or MetaCyc, so a group may be only a fragment of its pathway.

- 4-Hydroxyphenylacetate + Flavin adenine dinucleotide reduced + O2 => 3-4-Dihydroxyphenylacetate + Flavin adenine dinucleotide oxidized + H2O in the cytosol. 4 hydroxyphenylacetate 3 monooxygenase FADH2 (EC 1.14.14.9), no gene assigned. MetaNetX MNXR95018.
- 3-4-Dihydroxyphenylacetate + O2 => 2-Hydroxy-5-carboxymethylmuconate-Semialdehyde + H+ in the cytosol. 3 4 dihydroxyphenylacetate 2 3 dioxygenase (EC 1.13.11.15), no gene assigned. Rhea 15633, 15634; KEGG R03303; MetaNetX MNXR94835.
- 2-Hydroxy-5-carboxymethylmuconate-Semialdehyde + H2O + Nicotinamide adenine dinucleotide => 5-Carboxymethyl-2-hydroxymuconate + 2 H+ + Nicotinamide adenine dinucleotide - reduced in the cytosol. 4 carboxy 2 hydroxymuconate 6 semialdehyde dehydrogenase (EC 1.1.1.312, 1.2.1.60), no gene assigned. Rhea 15681, 15682; KEGG R04418; MetaNetX MNXR94997.
- 5-Carboxymethyl-2-hydroxymuconate => 5-Carboxy-2-oxohept-3-enedioate in the cytosol. 5 carboxymethyl 2 hydroxymuconate delta isomerase (EC 5.3.3.10), no gene assigned. KEGG R04379; MetaNetX MNXR142618.
- 5-Carboxy-2-oxohept-3-enedioate + H+ => 2-Hydroxyhepta-2-4-dienedioate + CO2 in the cytosol. 5 carboxy 2 oxohept 3 enedioate decarboxylation, encoded by k141_38_71. MetaNetX MNXR142617.

Subsystem: 4 hydroxyphenylacetate catabolism